# Peptidoglycan biosynthesis - Brachyspira pilosicoli B2904
KEGG pathway bpj00550
Organism: Brachyspira pilosicoli B2904 (Prokaryotes > Bacteria > Spirochaetota > Brachyspira)
Genes are placed on KEGG's reference pathway by orthology. The organism may not use every step.
Class: Metabolism > Glycan biosynthesis and metabolism

[Reactions]
  UDP-N-acetyl-alpha-D-glucosamine => UDP-N-acetyl-3-(1-carboxyvinyl)-D-glucosamine. Phosphoenolpyruvate + UDP-N-acetyl-alpha-D-glucosamine <=> UDP-N-acetyl-3-(1-carboxyvinyl)-D-glucosamine + Orthophosphate (R00660, EC 2.5.1.7). Catalysed by UDP-N-acetylglucosamine 1-carboxyvinyltransferase: B2904_orf57.
  UDP-N-acetyl-3-(1-carboxyvinyl)-D-glucosamine => UDP-N-acetylmuramate. UDP-N-acetylmuramate + NAD+ <=> UDP-N-acetyl-3-(1-carboxyvinyl)-D-glucosamine + NADH + H+ (R03191, EC 1.3.1.98). Catalysed by UDP-N-acetylmuramate dehydrogenase: B2904_orf1048, murB (B2904_orf2134).
  UDP-N-acetylmuramate => UDP-N-acetylmuramoyl-L-alanine. ATP + UDP-N-acetylmuramate + L-Alanine <=> ADP + Orthophosphate + UDP-N-acetylmuramoyl-L-alanine (R03193, EC 6.3.2.8). Catalysed by UDP-N-acetylmuramate--alanine ligase: B2904_orf1047.
  UDP-N-acetylmuramoyl-L-alanine => UDP-N-acetylmuramoyl-L-alanyl-D-glutamate. ATP + UDP-N-acetylmuramoyl-L-alanine + D-Glutamate <=> ADP + Orthophosphate + UDP-N-acetylmuramoyl-L-alanyl-D-glutamate (R02783, EC 6.3.2.9). Catalysed by UDP-N-acetylmuramoylalanine--D-glutamate ligase: B2904_orf1285.
  UDP-N-acetylmuramoyl-L-alanyl-gamma-D-glutamyl-L-lysine + D-Alanyl-D-alanine => UDPMurNAc(oyl-L-Ala-D-gamma-Glu-L-Lys-D-Ala-D-Ala). ATP + UDP-N-acetylmuramoyl-L-alanyl-gamma-D-glutamyl-L-lysine + D-Alanyl-D-alanine <=> ADP + Orthophosphate + UDPMurNAc(oyl-L-Ala-D-gamma-Glu-L-Lys-D-Ala-D-Ala) (R04573, EC 6.3.2.10). Catalysed by UDP-N-acetylmuramoyl-tripeptide--D-alanyl-D-alanine ligase: murfF (B2904_orf1205).
  UDPMurNAc(oyl-L-Ala-D-gamma-Glu-L-Lys-D-Ala-D-Ala) + di-trans,poly-cis-Undecaprenyl phosphate => MurAc(oyl-L-Ala-D-gamma-Glu-L-Lys-D-Ala-D-Ala)-diphospho-undecaprenol. UDPMurNAc(oyl-L-Ala-D-gamma-Glu-L-Lys-D-Ala-D-Ala) + di-trans,poly-cis-Undecaprenyl phosphate <=> UMP + MurAc(oyl-L-Ala-D-gamma-Glu-L-Lys-D-Ala-D-Ala)-diphospho-undecaprenol (R05629, EC 2.7.8.13). Catalysed by phospho-N-acetylmuramoyl-pentapeptide-transferase: B2904_orf1889.
  MurAc(oyl-L-Ala-D-gamma-Glu-L-Lys-D-Ala-D-Ala)-diphospho-undecaprenol => Undecaprenyl-diphospho-N-acetylmuramoyl-(N-acetylglucosamine)-L-alanyl-gamma-D-glutamyl-L-lysyl-D-alanyl-D-alanine. MurAc(oyl-L-Ala-D-gamma-Glu-L-Lys-D-Ala-D-Ala)-diphospho-undecaprenol + UDP-N-acetyl-alpha-D-glucosamine <=> Undecaprenyl-diphospho-N-acetylmuramoyl-(N-acetylglucosamine)-L-alanyl-gamma-D-glutamyl-L-lysyl-D-alanyl-D-alanine + UDP (R05662, EC 2.4.1.227). Catalysed by UDP-N-acetylglucosamine--N-acetylmuramyl-(pentapeptide) pyrophosphoryl-undecaprenol N-acetylglucosamine transferase: murG (B2904_orf1239).
  UDP-N-acetylmuramoyl-L-alanyl-D-glutamate => UDP-N-acetylmuramoyl-L-alanyl-gamma-D-glutamyl-meso-2,6-diaminopimelate. ATP + UDP-N-acetylmuramoyl-L-alanyl-D-glutamate + meso-2,6-Diaminoheptanedioate <=> ADP + Orthophosphate + UDP-N-acetylmuramoyl-L-alanyl-gamma-D-glutamyl-meso-2,6-diaminopimelate (R02788, EC 6.3.2.13). Catalysed by UDP-N-acetylmuramoyl-L-alanyl-D-glutamate--2,6-diaminopimelate ligase: B2904_orf1765.
  UDP-N-acetylmuramoyl-L-alanyl-gamma-D-glutamyl-meso-2,6-diaminopimelate + D-Alanyl-D-alanine => UDP-N-acetylmuramoyl-L-alanyl-D-glutamyl-6-carboxy-L-lysyl-D-alanyl-D-alanine. ATP + UDP-N-acetylmuramoyl-L-alanyl-gamma-D-glutamyl-meso-2,6-diaminopimelate + D-Alanyl-D-alanine <=> ADP + Orthophosphate + UDP-N-acetylmuramoyl-L-alanyl-D-glutamyl-6-carboxy-L-lysyl-D-alanyl-D-alanine (R04617, EC 6.3.2.10). Catalysed by UDP-N-acetylmuramoyl-tripeptide--D-alanyl-D-alanine ligase: murfF.
  UDP-N-acetylmuramoyl-L-alanyl-D-glutamyl-6-carboxy-L-lysyl-D-alanyl-D-alanine + di-trans,poly-cis-Undecaprenyl phosphate => Undecaprenyl-diphospho-N-acetylmuramoyl-L-alanyl-D-glutamyl-meso-2,6-diaminopimeloyl-D-alanyl-D-alanine. UDP-N-acetylmuramoyl-L-alanyl-D-glutamyl-6-carboxy-L-lysyl-D-alanyl-D-alanine + di-trans,poly-cis-Undecaprenyl phosphate <=> UMP + Undecaprenyl-diphospho-N-acetylmuramoyl-L-alanyl-D-glutamyl-meso-2,6-diaminopimeloyl-D-alanyl-D-alanine (R05630, EC 2.7.8.13). Catalysed by phospho-N-acetylmuramoyl-pentapeptide-transferase: B2904_orf1889.
  Undecaprenyl-diphospho-N-acetylmuramoyl-L-alanyl-D-glutamyl-meso-2,6-diaminopimeloyl-D-alanyl-D-alanine => Undecaprenyl-diphospho-N-acetylmuramoyl-(N-acetylglucosamine)-L-alanyl-D-glutamyl-meso-2,6-diaminopimeloyl-D-alanyl-D-alanine. Undecaprenyl-diphospho-N-acetylmuramoyl-L-alanyl-D-glutamyl-meso-2,6-diaminopimeloyl-D-alanyl-D-alanine + UDP-N-acetyl-alpha-D-glucosamine <=> Undecaprenyl-diphospho-N-acetylmuramoyl-(N-acetylglucosamine)-L-alanyl-D-glutamyl-meso-2,6-diaminopimeloyl-D-alanyl-D-alanine + UDP (R05032, EC 2.4.1.227). Catalysed by UDP-N-acetylglucosamine--N-acetylmuramyl-(pentapeptide) pyrophosphoryl-undecaprenol N-acetylglucosamine transferase: murG.
  UDP-N-acetyl-3-(1-carboxyvinyl)-D-glucosamine => UDP-N-acetylmuramate. UDP-N-acetylmuramate + NADP+ <=> UDP-N-acetyl-3-(1-carboxyvinyl)-D-glucosamine + NADPH + H+ (R03192, EC 1.3.1.98). Catalysed by UDP-N-acetylmuramate dehydrogenase: B2904_orf1048, murB.
  D-Alanine <=> D-Alanyl-D-alanine. ATP + 2 D-Alanine <=> ADP + Orthophosphate + D-Alanyl-D-alanine (R01150, EC 6.3.2.4). Catalysed by D-alanine-D-alanine ligase: ddl (B2904_orf19).
  trans,trans-Farnesyl diphosphate => di-trans,poly-cis-Undecaprenyl diphosphate. trans,trans-Farnesyl diphosphate + 8 Isopentenyl diphosphate <=> di-trans,poly-cis-Undecaprenyl diphosphate + 8 Diphosphate (R06447, EC 2.5.1.31). Catalysed by undecaprenyl diphosphate synthase: uppS (B2904_orf849).
  di-trans,poly-cis-Undecaprenyl diphosphate => di-trans,poly-cis-Undecaprenyl phosphate. di-trans,poly-cis-Undecaprenyl diphosphate + H2O <=> di-trans,poly-cis-Undecaprenyl phosphate + Orthophosphate (R05627, EC 3.6.1.27). Catalysed by undecaprenyl-diphosphatase: uppP (B2904_orf1921).

[Other genes on the map]
  B2904_orf1674: putative penicillin-binding protein 1A [K05366; EC 2.4.99.28, 3.4.16.4]
  B2904_orf1835: 1C family penicillin-binding protein [K05367; EC 2.4.99.28]
  B2904_orf1238: cell cycle protein [K03588; EC 2.4.99.28]
  rodA (B2904_orf2271): rod shape-determining protein RodA [K05837; EC 2.4.99.28]
  pbp0 (B2904_orf2272): peptidoglycan synthesis penicillin-binding protein 0 [K05515; EC 3.4.16.4]
  B2904_orf1691: putative penicillin-binding protein 1 [K03587; EC 3.4.16.4]
